# Protein export - Streptomyces sp. N50
KEGG pathway strk03060
Organism: Streptomyces sp. N50 (Prokaryotes > Bacteria > Actinomycetota > Streptomyces)
The steps and any description are KEGG's general ones. This genome's genes are matched to them by orthology.
Only part of this genome's gene assignments is listed here.
Class: Genetic Information Processing > Folding, sorting and degradation

The protein export is the active transport of proteins from the cytoplasm to the exterior of the cell, or to the periplasmic compartment in Gram-negative bacteria. The sec dependent pathway is the general protein export system that transports newly synthesized proteins into or across the cell membrane. The translocation channel is formed from a conserved trimeric membrane protein complex, called the Sec61/SecY complex. The twin-arginine translocation (Tat) pathway is another protein transport system that transports folded proteins in bacteria, archaea, and chloroplasts. Many Tat systems comprise three functionally different membrane proteins, TatA, TatB, and TatC, but TatA and TatE seem to have overlapping functions, with TatA having by far the more important role.

Genes
- ffs (R2B38_19015): signal recognition particle 4.5S RNA [K01983]
- secE (R2B38_24555): preprotein translocase subunit SecE [K03073]
- secF (R2B38_05315): preprotein translocase subunit SecF [K03074]
- secG (R2B38_08150): preprotein translocase subunit SecG [K03075]
- secY (R2B38_24945): preprotein translocase subunit SecY [K03076]
- lspA (R2B38_09115): signal peptidase II [K03101; EC 3.4.23.36]
- ftsY (R2B38_30370): fused signal recognition particle receptor [K03110]
- tatC (R2B38_06055): sec-independent protein translocase protein TatC [K03118]
- yajC (R2B38_05325): preprotein translocase subunit YajC [K03210]
- yidC (R2B38_14125): YidC/Oxa1 family membrane protein insertase [K03217]
- yidC (R2B38_20050): YidC/Oxa1 family membrane protein insertase [K03217]
